# Biosynthesis of secondary metabolites - Synechococcus sp. JA-3-3Ab (part 1 of 2)
KEGG pathway cya01110
Organism: Synechococcus sp. JA-3-3Ab (Prokaryotes > Bacteria > Cyanobacteriota > Synechococcus)
The steps and any description are KEGG's general ones. This genome's genes are matched to them by orthology.
Class: Pathway map

## Tocopherol/tocotorienol biosynthesis, homogentisate + phytyl/geranylgeranyl-PP => tocopherol/tocotorienol (module M00112, complete in this genome)
(1) Phytyl diphosphate + Homogentisate <=> 2-Methyl-6-phytylquinol. Phytyl diphosphate + Homogentisate <=> 2-Methyl-6-phytylquinol + Diphosphate + CO2 (R07500, EC 2.5.1.115). Catalysed by homogentisate phytyltransferase / homogentisate geranylgeranyltransferase: CYA_1788.
(2) 2-Methyl-6-phytylquinol <=> 2,3-Dimethyl-5-phytylquinol. 2-Methyl-6-phytylquinol + S-Adenosyl-L-methionine <=> 2,3-Dimethyl-5-phytylquinol + S-Adenosyl-L-homocysteine (R07501, EC 2.1.1.295). Catalysed by MPBQ/MSBQ methyltransferase: CYA_0166.
(3) 2,3-Dimethyl-5-phytylquinol <=> gamma-Tocopherol (R07502, EC 5.5.1.24). Catalysed by tocopherol cyclase: CYA_0654, CYA_0896.
(4) gamma-Tocopherol <=> alpha-Tocopherol. S-Adenosyl-L-methionine + gamma-Tocopherol <=> S-Adenosyl-L-homocysteine + alpha-Tocopherol (R07236, EC 2.1.1.95). Catalysed by tocopherol O-methyltransferase: CYA_2254.
(5) From the product of step 1: 2-Methyl-6-phytylquinol <=> delta-Tocopherol (R07503, EC 5.5.1.24). Catalysed by tocopherol cyclase: CYA_0654, CYA_0896.
(6) delta-Tocopherol <=> beta-Tocopherol. delta-Tocopherol + S-Adenosyl-L-methionine <=> beta-Tocopherol + S-Adenosyl-L-homocysteine (R07504, EC 2.1.1.95). Catalysed by tocopherol O-methyltransferase: CYA_2254.
(7) From the substrate of step 1: Geranylgeranyl diphosphate + Homogentisate <=> 6-Geranylgeranyl-2-methylbenzene-1,4-diol. Geranylgeranyl diphosphate + Homogentisate <=> Diphosphate + 6-Geranylgeranyl-2-methylbenzene-1,4-diol + CO2 (R10708, EC 2.5.1.116). Catalysed by homogentisate phytyltransferase / homogentisate geranylgeranyltransferase: CYA_1788.
(8) 6-Geranylgeranyl-2-methylbenzene-1,4-diol <=> 6-Geranylgeranyl-2,3-dimethylbenzene-1,4-diol. S-Adenosyl-L-methionine + 6-Geranylgeranyl-2-methylbenzene-1,4-diol <=> S-Adenosyl-L-homocysteine + 6-Geranylgeranyl-2,3-dimethylbenzene-1,4-diol (R10710, EC 2.1.1.295). Catalysed by MPBQ/MSBQ methyltransferase: CYA_0166.
(9) 6-Geranylgeranyl-2,3-dimethylbenzene-1,4-diol <=> gamma-Tocotrienol. gamma-Tocotrienol <=> 6-Geranylgeranyl-2,3-dimethylbenzene-1,4-diol (R10624, EC 5.5.1.24). Catalysed by tocopherol cyclase: CYA_0654, CYA_0896.
(10) gamma-Tocotrienol <=> alpha-Tocotrienol. S-Adenosyl-L-methionine + gamma-Tocotrienol <=> S-Adenosyl-L-homocysteine + alpha-Tocotrienol (R10491, EC 2.1.1.95). Catalysed by tocopherol O-methyltransferase: CYA_2254.
(11) From the product of step 7: 6-Geranylgeranyl-2-methylbenzene-1,4-diol <=> delta-Tocotrienol. delta-Tocotrienol <=> 6-Geranylgeranyl-2-methylbenzene-1,4-diol (R10623, EC 5.5.1.24). Catalysed by tocopherol cyclase: CYA_0654, CYA_0896.
(12) delta-Tocotrienol <=> beta-Tocotrienol. S-Adenosyl-L-methionine + delta-Tocotrienol <=> S-Adenosyl-L-homocysteine + beta-Tocotrienol (R10492, EC 2.1.1.95). Catalysed by tocopherol O-methyltransferase: CYA_2254.

## Lycopene biosynthesis, geranylgeranyl-PP => lycopene (module M00097, complete in this genome)
(1) Geranylgeranyl diphosphate <=> Prephytoene diphosphate. 2 Geranylgeranyl diphosphate <=> Diphosphate + Prephytoene diphosphate (R02065, EC 2.5.1.32). Catalysed by 15-cis-phytoene synthase: crtB (CYA_0317).
(2) Prephytoene diphosphate <=> 15-cis-Phytoene. Prephytoene diphosphate <=> Diphosphate + 15-cis-Phytoene (R04218, EC 2.5.1.32). Catalysed by 15-cis-phytoene synthase: crtB.
(3) 15-cis-Phytoene <=> 15,9'-dicis-Phytofluene. 15-cis-Phytoene + Plastoquinone <=> 15,9'-dicis-Phytofluene + Plastoquinol (R09653, EC 1.3.5.5). Catalysed by 15-cis-phytoene desaturase: pds (CYA_0316).
(4) 15,9'-dicis-Phytofluene <=> 9,15,9'-tricis-zeta-Carotene. 15,9'-dicis-Phytofluene + Plastoquinone <=> 9,15,9'-tricis-zeta-Carotene + Plastoquinol (R09654, EC 1.3.5.5). Catalysed by 15-cis-phytoene desaturase: pds.
(5) 9,15,9'-tricis-zeta-Carotene <=> 9,9'-dicis-zeta-Carotene (R09655, EC 5.2.1.12). Catalysed by zeta-carotene isomerase: CYA_2799.
(6) 9,9'-dicis-zeta-Carotene <=> 7,9,9'-tricis-Neurosporene. 9,9'-dicis-zeta-Carotene + Quinone <=> 7,9,9'-tricis-Neurosporene + Hydroquinone (R09656, EC 1.3.5.6). Catalysed by zeta-carotene desaturase: zds (CYA_0668).
(7) 7,9,9'-tricis-Neurosporene <=> 7,9,7',9'-tetracis-Lycopene. 7,9,9'-tricis-Neurosporene + Quinone <=> 7,9,7',9'-tetracis-Lycopene + Hydroquinone (R09658, EC 1.3.5.6). Catalysed by zeta-carotene desaturase: zds.
(8) 7,9,7',9'-tetracis-Lycopene <=> Lycopene (R07512, EC 5.2.1.13). Catalysed by prolycopene isomerase: crtH (CYA_1857).
(9) From the product of step 2: 15-cis-Phytoene <=> all-trans-Phytofluene. Reaction R09692. No gene is listed for this step.
(10) all-trans-Phytofluene <=> all-trans-zeta-Carotene. all-trans-Phytofluene + Acceptor <=> all-trans-zeta-Carotene + Reduced acceptor (R04787, EC 1.3.5.5). Catalysed by 15-cis-phytoene desaturase: pds.
(11) all-trans-zeta-Carotene <=> all-trans-Neurosporene. all-trans-zeta-Carotene + Reduced acceptor + Oxygen <=> all-trans-Neurosporene + 2 H2O + Acceptor (R04798, EC 1.3.5.6). Catalysed by zeta-carotene desaturase: zds.
(12) all-trans-Neurosporene <=> Lycopene. all-trans-Neurosporene + Reduced acceptor + Oxygen <=> Lycopene + Acceptor + 2 H2O (R04800, EC 1.3.5.6). Catalysed by zeta-carotene desaturase: zds.

## Valine/isoleucine biosynthesis, pyruvate => valine / 2-oxobutanoate => isoleucine (module M00019, complete in this genome)
(1) Pyruvate <=> (S)-2-Acetolactate. (S)-2-Acetolactate + CO2 <=> 2 Pyruvate (R00226, EC 2.2.1.6). Catalysed by acetolactate synthase I/II/III large subunit: CYA_1964, ilvB (CYA_2073); acetolactate synthase I/III small subunit: ilvN (CYA_2130).
(2) (S)-2-Acetolactate <=> 3-Hydroxy-3-methyl-2-oxobutanoic acid (R05071, EC 1.1.1.86). Catalysed by ketol-acid reductoisomerase: ilvC (CYA_0246).
(3) 3-Hydroxy-3-methyl-2-oxobutanoic acid <=> (R)-2,3-Dihydroxy-3-methylbutanoate. (R)-2,3-Dihydroxy-3-methylbutanoate + NADP+ <=> 3-Hydroxy-3-methyl-2-oxobutanoic acid + NADPH + H+ (R04440, EC 1.1.1.86). Catalysed by ketol-acid reductoisomerase: ilvC.
* Alternative to steps 2-3: (S)-2-Acetolactate => (R)-2,3-Dihydroxy-3-methylbutanoate. (R)-2,3-Dihydroxy-3-methylbutanoate + NADP+ <=> (S)-2-Acetolactate + NADPH + H+ (R04439, EC 1.1.1.86). Catalysed by ketol-acid reductoisomerase: ilvC.
(4) (R)-2,3-Dihydroxy-3-methylbutanoate <=> 3-Methyl-2-oxobutanoic acid. (R)-2,3-Dihydroxy-3-methylbutanoate <=> 3-Methyl-2-oxobutanoic acid + H2O (R04441, EC 4.2.1.9). Catalysed by dihydroxy-acid dehydratase: ilvD (CYA_1697).
(5) 3-Methyl-2-oxobutanoic acid <=> L-Valine. L-Valine + 2-Oxoglutarate <=> 3-Methyl-2-oxobutanoic acid + L-Glutamate (R01214, EC 2.6.1.42). Catalysed by branched-chain amino acid aminotransferase: ilvE (CYA_1005).
(6) New starting compound: 2-Oxobutanoate <=> (S)-2-Aceto-2-hydroxybutanoate. Pyruvate + 2-Oxobutanoate <=> (S)-2-Aceto-2-hydroxybutanoate + CO2 (R08648, EC 2.2.1.6). Catalysed by acetolactate synthase I/II/III large subunit: CYA_1964, ilvB; acetolactate synthase I/III small subunit: ilvN.
(7) (S)-2-Aceto-2-hydroxybutanoate <=> (R)-3-Hydroxy-3-methyl-2-oxopentanoate (R05069, EC 1.1.1.86). Catalysed by ketol-acid reductoisomerase: ilvC.
(8) (R)-3-Hydroxy-3-methyl-2-oxopentanoate <=> (R)-2,3-Dihydroxy-3-methylpentanoate. (R)-2,3-Dihydroxy-3-methylpentanoate + NADP+ <=> (R)-3-Hydroxy-3-methyl-2-oxopentanoate + NADPH + H+ (R05068, EC 1.1.1.86). Catalysed by ketol-acid reductoisomerase: ilvC.
(9) (R)-2,3-Dihydroxy-3-methylpentanoate <=> (S)-3-Methyl-2-oxopentanoic acid. (R)-2,3-Dihydroxy-3-methylpentanoate <=> (S)-3-Methyl-2-oxopentanoic acid + H2O (R05070, EC 4.2.1.9). Catalysed by dihydroxy-acid dehydratase: ilvD.
(10) (S)-3-Methyl-2-oxopentanoic acid <=> L-Isoleucine. L-Isoleucine + 2-Oxoglutarate <=> (S)-3-Methyl-2-oxopentanoic acid + L-Glutamate (R02199, EC 2.6.1.42). Catalysed by branched-chain amino acid aminotransferase: ilvE.

## Heme biosynthesis, plants and bacteria, glutamate => heme (module M00121, complete in this genome)
(1) L-Glutamate <=> L-Glutamyl-tRNA(Glu). tRNA(Glu) + L-Glutamate + ATP <=> L-Glutamyl-tRNA(Glu) + Diphosphate + AMP (R05578, EC 6.1.1.17). Catalysed by glutamyl-tRNA synthetase: gltX (CYA_2715).
(2) L-Glutamyl-tRNA(Glu) <=> (S)-4-Amino-5-oxopentanoate. L-Glutamyl-tRNA(Glu) + NADPH + H+ <=> (S)-4-Amino-5-oxopentanoate + tRNA(Glu) + NADP+ (R04109, EC 1.2.1.70). Catalysed by glutamyl-tRNA reductase: hemA (CYA_0543).
(3) (S)-4-Amino-5-oxopentanoate <=> 5-Aminolevulinate. 5-Aminolevulinate <=> (S)-4-Amino-5-oxopentanoate (R02272, EC 5.4.3.8). Catalysed by glutamate-1-semialdehyde 2,1-aminomutase: hemL (CYA_2386).
(4) 5-Aminolevulinate <=> Porphobilinogen. 2 5-Aminolevulinate <=> Porphobilinogen + 2 H2O (R00036, EC 4.2.1.24). Catalysed by porphobilinogen synthase: hemB (CYA_2762).
(5) Porphobilinogen <=> Hydroxymethylbilane. 4 Porphobilinogen + H2O <=> Hydroxymethylbilane + 4 Ammonia (R00084, EC 2.5.1.61). Catalysed by hydroxymethylbilane synthase: hemC (CYA_0243).
(6) Hydroxymethylbilane <=> Uroporphyrinogen III. Hydroxymethylbilane <=> Uroporphyrinogen III + H2O (R03165, EC 4.2.1.75). Catalysed by uroporphyrinogen III methyltransferase / synthase: cobA_hemD (CYA_0529).
(7) Uroporphyrinogen III <=> Coproporphyrinogen III. Uroporphyrinogen III <=> Coproporphyrinogen III + 4 CO2 (R03197, EC 4.1.1.37). Catalysed by uroporphyrinogen decarboxylase: hemE (CYA_0376).
(8) Coproporphyrinogen III <=> Protoporphyrinogen IX. Coproporphyrinogen III + Oxygen <=> Protoporphyrinogen IX + 2 CO2 + 2 H2O (R03220, EC 1.3.3.3). Catalysed by coproporphyrinogen III oxidase: hemF (CYA_0869).
(9) Protoporphyrinogen IX <=> Protoporphyrin. Protoporphyrinogen IX + 3 Oxygen <=> Protoporphyrin + 3 Hydrogen peroxide (R03222, EC 1.3.3.4). Catalysed by protoporphyrinogen/coproporphyrinogen III oxidase: hemG (CYA_1101).
(10) Protoporphyrin <=> Heme. Protoporphyrin + Fe2+ <=> Heme + 2 H+ (R00310, EC 4.98.1.1). Catalysed by protoporphyrin/coproporphyrin ferrochelatase: hemH (CYA_1034).

## C5 isoprenoid biosynthesis, non-mevalonate pathway (module M00096, complete in this genome)
(1) D-Glyceraldehyde 3-phosphate + Pyruvate <=> 1-Deoxy-D-xylulose 5-phosphate. Pyruvate + D-Glyceraldehyde 3-phosphate <=> 1-Deoxy-D-xylulose 5-phosphate + CO2 (R05636, EC 2.2.1.7). Catalysed by 1-deoxy-D-xylulose-5-phosphate synthase: dxs (CYA_1701).
(2) 1-Deoxy-D-xylulose 5-phosphate <=> 2-C-Methyl-D-erythritol 4-phosphate. 2-C-Methyl-D-erythritol 4-phosphate + NADP+ <=> 1-Deoxy-D-xylulose 5-phosphate + NADPH + H+ (R05688, EC 1.1.1.267). Catalysed by 1-deoxy-D-xylulose-5-phosphate reductoisomerase: dxr (CYA_0193).
(3) 2-C-Methyl-D-erythritol 4-phosphate <=> 4-(Cytidine 5'-diphospho)-2-C-methyl-D-erythritol. 2-C-Methyl-D-erythritol 4-phosphate + CTP <=> 4-(Cytidine 5'-diphospho)-2-C-methyl-D-erythritol + Diphosphate (R05633, EC 2.7.7.60). Catalysed by 2-C-methyl-D-erythritol 4-phosphate cytidylyltransferase: ispD (CYA_1505).
(4) 4-(Cytidine 5'-diphospho)-2-C-methyl-D-erythritol <=> 2-Phospho-4-(cytidine 5'-diphospho)-2-C-methyl-D-erythritol. 4-(Cytidine 5'-diphospho)-2-C-methyl-D-erythritol + ATP <=> 2-Phospho-4-(cytidine 5'-diphospho)-2-C-methyl-D-erythritol + ADP (R05634, EC 2.7.1.148). Catalysed by 4-diphosphocytidyl-2-C-methyl-D-erythritol kinase: ispE (CYA_0285).
(5) 2-Phospho-4-(cytidine 5'-diphospho)-2-C-methyl-D-erythritol <=> 2-C-Methyl-D-erythritol 2,4-cyclodiphosphate. 2-Phospho-4-(cytidine 5'-diphospho)-2-C-methyl-D-erythritol <=> 2-C-Methyl-D-erythritol 2,4-cyclodiphosphate + CMP (R05637, EC 4.6.1.12). Catalysed by 2-C-methyl-D-erythritol 2,4-cyclodiphosphate synthase: ispF (CYA_0267).
(6) 2-C-Methyl-D-erythritol 2,4-cyclodiphosphate <=> 1-Hydroxy-2-methyl-2-butenyl 4-diphosphate. 2-C-Methyl-D-erythritol 2,4-cyclodiphosphate + 2 Reduced ferredoxin <=> 1-Hydroxy-2-methyl-2-butenyl 4-diphosphate + H2O + 2 Oxidized ferredoxin (R08689, EC 1.17.7.1). Catalysed by (E)-4-hydroxy-3-methylbut-2-enyl-diphosphate synthase: ispG (CYA_2387). Alternatively: 1-Hydroxy-2-methyl-2-butenyl 4-diphosphate + H2O + Oxidized flavodoxin <=> 2-C-Methyl-D-erythritol 2,4-cyclodiphosphate + Reduced flavodoxin (R10859, EC 1.17.7.3). Catalysed by (E)-4-hydroxy-3-methylbut-2-enyl-diphosphate synthase: ispG.
(7) 1-Hydroxy-2-methyl-2-butenyl 4-diphosphate <=> Isopentenyl diphosphate. 1-Hydroxy-2-methyl-2-butenyl 4-diphosphate + 2 Reduced ferredoxin + 2 H+ <=> Isopentenyl diphosphate + 2 Oxidized ferredoxin + H2O (R05884, EC 1.17.7.4). Catalysed by 4-hydroxy-3-methylbut-2-en-1-yl diphosphate reductase: ispH (CYA_1148).
(8) Isopentenyl diphosphate <=> Dimethylallyl diphosphate (R01123, EC 5.3.3.2). Catalysed by isopentenyl-diphosphate Delta-isomerase: fni (CYA_2395).

## Lysine biosynthesis, DAP aminotransferase pathway, aspartate => lysine (module M00527, complete in this genome)
(1) L-Aspartate <=> 4-Phospho-L-aspartate. ATP + L-Aspartate <=> ADP + 4-Phospho-L-aspartate (R00480, EC 2.7.2.4). Catalysed by aspartate kinase: CYA_1747.
(2) 4-Phospho-L-aspartate <=> L-Aspartate 4-semialdehyde. L-Aspartate 4-semialdehyde + Orthophosphate + NADP+ <=> 4-Phospho-L-aspartate + NADPH + H+ (R02291, EC 1.2.1.11). Catalysed by aspartate-semialdehyde dehydrogenase: asd (CYA_1867).
(3) L-Aspartate 4-semialdehyde <=> (2S,4S)-4-Hydroxy-2,3,4,5-tetrahydrodipicolinate. L-Aspartate 4-semialdehyde + Pyruvate <=> (2S,4S)-4-Hydroxy-2,3,4,5-tetrahydrodipicolinate + H2O (R10147, EC 4.3.3.7). Catalysed by 4-hydroxy-tetrahydrodipicolinate synthase: dapA (CYA_0627).
(4) (2S,4S)-4-Hydroxy-2,3,4,5-tetrahydrodipicolinate <=> 2,3,4,5-Tetrahydrodipicolinate. 2,3,4,5-Tetrahydrodipicolinate + NAD+ + H2O <=> (2S,4S)-4-Hydroxy-2,3,4,5-tetrahydrodipicolinate + NADH + H+ (R04198, EC 1.17.1.8). Catalysed by 4-hydroxy-tetrahydrodipicolinate reductase: dapB (CYA_1305). Alternatively: 2,3,4,5-Tetrahydrodipicolinate + NADP+ + H2O <=> (2S,4S)-4-Hydroxy-2,3,4,5-tetrahydrodipicolinate + NADPH + H+ (R04199, EC 1.17.1.8). Catalysed by 4-hydroxy-tetrahydrodipicolinate reductase: dapB.
(5) 2,3,4,5-Tetrahydrodipicolinate <=> LL-2,6-Diaminoheptanedioate. LL-2,6-Diaminoheptanedioate + 2-Oxoglutarate <=> 2,3,4,5-Tetrahydrodipicolinate + L-Glutamate + H2O (R07613, EC 2.6.1.83). Catalysed by LL-diaminopimelate aminotransferase: CYA_1216, CYA_2460.
(6) LL-2,6-Diaminoheptanedioate <=> meso-2,6-Diaminoheptanedioate (R02735, EC 5.1.1.7). Catalysed by diaminopimelate epimerase: dapF (CYA_1324).
(7) meso-2,6-Diaminoheptanedioate <=> L-Lysine. meso-2,6-Diaminoheptanedioate <=> L-Lysine + CO2 (R00451, EC 4.1.1.20). Catalysed by diaminopimelate decarboxylase: lysA (CYA_2895).

## Tryptophan biosynthesis, chorismate => tryptophan (module M00023, complete in this genome)
(1) Chorismate <=> Anthranilate. Chorismate + Ammonia <=> Anthranilate + Pyruvate + H2O (R00985, EC 4.1.3.27). Catalysed by anthranilate synthase component I: trpE (CYA_2136); anthranilate synthase component II: trpG (CYA_2654). Alternatively: Chorismate + L-Glutamine <=> Anthranilate + Pyruvate + L-Glutamate (R00986, EC 4.1.3.27). Catalysed by anthranilate synthase component I: trpE; anthranilate synthase component II: trpG.
(2) Anthranilate <=> N-(5-Phospho-D-ribosyl)anthranilate. N-(5-Phospho-D-ribosyl)anthranilate + Diphosphate <=> Anthranilate + 5-Phospho-alpha-D-ribose 1-diphosphate (R01073, EC 2.4.2.18). Catalysed by anthranilate phosphoribosyltransferase: trpD (CYA_0630).
(3) N-(5-Phospho-D-ribosyl)anthranilate <=> 1-(2-Carboxyphenylamino)-1-deoxy-D-ribulose 5-phosphate (R03509, EC 5.3.1.24). Catalysed by phosphoribosylanthranilate isomerase: trpF (CYA_0771).
(4) 1-(2-Carboxyphenylamino)-1-deoxy-D-ribulose 5-phosphate <=> Indoleglycerol phosphate. 1-(2-Carboxyphenylamino)-1-deoxy-D-ribulose 5-phosphate <=> Indoleglycerol phosphate + CO2 + H2O (R03508, EC 4.1.1.48). Catalysed by indole-3-glycerol phosphate synthase: trpC (CYA_2369).
(5) Indoleglycerol phosphate <=> L-Tryptophan. L-Serine + Indoleglycerol phosphate <=> L-Tryptophan + D-Glyceraldehyde 3-phosphate + H2O (R02722, EC 4.2.1.20). Catalysed by tryptophan synthase alpha chain: trpA-1 (CYA_0223), trpA-2 (CYA_1290); tryptophan synthase beta chain: trpB (CYA_0339).

## Threonine biosynthesis, aspartate => homoserine => threonine (module M00018, complete in this genome)
(1) L-Aspartate <=> 4-Phospho-L-aspartate. Reaction R00480 (CYA_1747), as in step 1 of module M00527.
(2) 4-Phospho-L-aspartate <=> L-Aspartate 4-semialdehyde. Reaction R02291 (asd), as in step 2 of module M00527.
(3) L-Aspartate 4-semialdehyde <=> L-Homoserine. L-Homoserine + NAD+ <=> L-Aspartate 4-semialdehyde + NADH + H+ (R01773, EC 1.1.1.3). Catalysed by homoserine dehydrogenase: hom (CYA_1100). Alternatively: L-Homoserine + NADP+ <=> L-Aspartate 4-semialdehyde + NADPH + H+ (R01775, EC 1.1.1.3). Catalysed by homoserine dehydrogenase: hom.
(4) L-Homoserine <=> O-Phospho-L-homoserine. ATP + L-Homoserine <=> ADP + O-Phospho-L-homoserine (R01771, EC 2.7.1.39). Catalysed by homoserine kinase: thrB (CYA_1622).
(5) O-Phospho-L-homoserine <=> L-Threonine. O-Phospho-L-homoserine + H2O <=> L-Threonine + Orthophosphate (R01466, EC 4.2.3.1). Catalysed by threonine synthase: thrC-1 (CYA_0298), thrC-2 (CYA_2454).

## Leucine biosynthesis, 2-oxoisovalerate => 2-oxoisocaproate (module M00432, complete in this genome)
(1) 3-Methyl-2-oxobutanoic acid + Acetyl-CoA <=> alpha-Isopropylmalate. alpha-Isopropylmalate + CoA <=> Acetyl-CoA + 3-Methyl-2-oxobutanoic acid + H2O (R01213, EC 2.3.3.13). Catalysed by 2-isopropylmalate synthase: CYA_0566, leuA (CYA_2223).
(2) alpha-Isopropylmalate <=> (2R,3S)-3-Isopropylmalate. alpha-Isopropylmalate <=> 2-Isopropylmaleate + H2O (R03968, EC 4.2.1.33). Catalysed by 3-isopropylmalate/(R)-2-methylmalate dehydratase large subunit: leuC (CYA_0286); 3-isopropylmalate/(R)-2-methylmalate dehydratase small subunit: leuD (CYA_2201). Then: (2R,3S)-3-Isopropylmalate <=> 2-Isopropylmaleate + H2O (R04001, EC 4.2.1.33). Catalysed by 3-isopropylmalate/(R)-2-methylmalate dehydratase large subunit: leuC; 3-isopropylmalate/(R)-2-methylmalate dehydratase small subunit: leuD.
(3) (2R,3S)-3-Isopropylmalate => 4-Methyl-2-oxopentanoate. (2R,3S)-3-Isopropylmalate + NAD+ <=> (2S)-2-Isopropyl-3-oxosuccinate + NADH + H+ (R04426, EC 1.1.1.85). Catalysed by 3-isopropylmalate dehydrogenase: leuB (CYA_1798). Then: 4-Methyl-2-oxopentanoate + CO2 <=> (2S)-2-Isopropyl-3-oxosuccinate (R01652). Non-enzymatic.

## Zeaxanthin biosynthesis, lycopene => beta-carotene => zeaxanthin (module M01045, complete in this genome)
(1) Lycopene <=> gamma-Carotene (R05341, EC 5.5.1.19). Catalysed by lycopene cyclase CruA: CYA_1571; lycopene cyclase CruP: CYA_0185.
(2) gamma-Carotene <=> beta-Carotene (R03824, EC 5.5.1.19). Catalysed by lycopene cyclase CruA: CYA_1571; lycopene cyclase CruP: CYA_0185.
(3) beta-Carotene <=> beta-Cryptoxanthin. beta-Carotene + 2 Reduced ferredoxin + H+ + Oxygen <=> beta-Cryptoxanthin + 2 Oxidized ferredoxin + H2O (R07558, EC 1.14.13.-). Catalysed by beta-carotene hydroxylase: CYA_1931.
(4) beta-Cryptoxanthin <=> Zeaxanthin. beta-Cryptoxanthin + 2 Reduced ferredoxin + H+ + Oxygen <=> Zeaxanthin + 2 Oxidized ferredoxin + H2O (R07559, EC 1.14.13.-). Catalysed by beta-carotene hydroxylase: CYA_1931.

## C10-C20 isoprenoid biosynthesis, bacteria (module M00364, complete in this genome)
(1) Dimethylallyl diphosphate + Isopentenyl diphosphate <=> Geranyl diphosphate. Dimethylallyl diphosphate + Isopentenyl diphosphate <=> Diphosphate + Geranyl diphosphate (R01658, EC 2.5.1.1). Catalysed by geranylgeranyl diphosphate synthase, type II: crtE (CYA_0377).
(2) Geranyl diphosphate + Isopentenyl diphosphate <=> trans,trans-Farnesyl diphosphate. Geranyl diphosphate + Isopentenyl diphosphate <=> Diphosphate + trans,trans-Farnesyl diphosphate (R02003, EC 2.5.1.10). Catalysed by geranylgeranyl diphosphate synthase, type II: crtE.
(3) trans,trans-Farnesyl diphosphate + Isopentenyl diphosphate <=> Geranylgeranyl diphosphate. trans,trans-Farnesyl diphosphate + Isopentenyl diphosphate <=> Diphosphate + Geranylgeranyl diphosphate (R02061, EC 2.5.1.29). Catalysed by geranylgeranyl diphosphate synthase, type II: crtE.

## Cysteine biosynthesis, serine => cysteine (module M00021, complete in this genome)
(1) L-Serine <=> O-Acetyl-L-serine. L-Serine + Acetyl-CoA <=> O-Acetyl-L-serine + CoA (R00586, EC 2.3.1.30). Catalysed by serine O-acetyltransferase: cysE (CYA_0556).
(2) O-Acetyl-L-serine + Hydrogen sulfide <=> L-Cysteine. O-Acetyl-L-serine + Hydrogen sulfide <=> L-Cysteine + Acetate (R00897, EC 2.5.1.47). Catalysed by cysteine synthase: cysK (CYA_1702).

## Histidine biosynthesis, PRPP => histidine (module M00026, partly present)
(1) 5-Phospho-alpha-D-ribose 1-diphosphate <=> 1-(5-Phospho-D-ribosyl)-ATP. 1-(5-Phospho-D-ribosyl)-ATP + Diphosphate <=> ATP + 5-Phospho-alpha-D-ribose 1-diphosphate (R01071, EC 2.4.2.17). Catalysed by ATP phosphoribosyltransferase: hisG (CYA_1232); ATP phosphoribosyltransferase regulatory subunit: hisZ (CYA_1524).
(2) 1-(5-Phospho-D-ribosyl)-ATP <=> Phosphoribosyl-AMP. 1-(5-Phospho-D-ribosyl)-ATP + H2O <=> Phosphoribosyl-AMP + Diphosphate (R04035, EC 3.6.1.31). Catalysed by phosphoribosyl-AMP cyclohydrolase / phosphoribosyl-ATP pyrophosphohydrolase: hisIE (CYA_0504).
(3) Phosphoribosyl-AMP <=> 5-(5-Phospho-D-ribosylaminoformimino)-1-(5-phosphoribosyl)-imidazole-4-carboxamide. Phosphoribosyl-AMP + H2O <=> 5-(5-Phospho-D-ribosylaminoformimino)-1-(5-phosphoribosyl)-imidazole-4-carboxamide (R04037, EC 3.5.4.19). Catalysed by phosphoribosyl-AMP cyclohydrolase / phosphoribosyl-ATP pyrophosphohydrolase: hisIE.
(4) 5-(5-Phospho-D-ribosylaminoformimino)-1-(5-phosphoribosyl)-imidazole-4-carboxamide <=> N-(5'-Phospho-D-1'-ribulosylformimino)-5-amino-1-(5''-phospho-D-ribosyl)-4-imidazolecarboxamide (R04640, EC 5.3.1.16). Catalysed by phosphoribosylformimino-5-aminoimidazole carboxamide ribotide isomerase: hisA (CYA_2513).
(5) N-(5'-Phospho-D-1'-ribulosylformimino)-5-amino-1-(5''-phospho-D-ribosyl)-4-imidazolecarboxamide <=> D-erythro-1-(Imidazol-4-yl)glycerol 3-phosphate. N-(5'-Phospho-D-1'-ribulosylformimino)-5-amino-1-(5''-phospho-D-ribosyl)-4-imidazolecarboxamide + L-Glutamine <=> D-erythro-1-(Imidazol-4-yl)glycerol 3-phosphate + 1-(5'-Phosphoribosyl)-5-amino-4-imidazolecarboxamide + L-Glutamate (R04558, EC 4.3.2.10). Catalysed by imidazole glycerol-phosphate synthase subunit HisF: hisF (CYA_2282); imidazole glycerol-phosphate synthase subunit HisH: hisH (CYA_0969).
(6) D-erythro-1-(Imidazol-4-yl)glycerol 3-phosphate <=> 3-(Imidazol-4-yl)-2-oxopropyl phosphate. D-erythro-1-(Imidazol-4-yl)glycerol 3-phosphate <=> 3-(Imidazol-4-yl)-2-oxopropyl phosphate + H2O (R03457, EC 4.2.1.19). Catalysed by imidazoleglycerol-phosphate dehydratase: hisB (CYA_2626).
(7) 3-(Imidazol-4-yl)-2-oxopropyl phosphate <=> L-Histidinol phosphate. L-Histidinol phosphate + 2-Oxoglutarate <=> 3-(Imidazol-4-yl)-2-oxopropyl phosphate + L-Glutamate (R03243, EC 2.6.1.9). Catalysed by histidinol-phosphate aminotransferase: hisC (CYA_1885).
(8) L-Histidinol phosphate <=> L-Histidinol. Reaction R03013. No gene is listed for this step.
(9) L-Histidinol <=> L-Histidinal. L-Histidinol + NAD+ <=> L-Histidinal + NADH + H+ (R03012, EC 1.1.1.23). Catalysed by histidinol dehydrogenase: hisD (CYA_0591).
(10) L-Histidinal <=> L-Histidine. L-Histidinal + H2O + NAD+ <=> L-Histidine + NADH + H+ (R01163, EC 1.1.1.23). Catalysed by histidinol dehydrogenase: hisD.

## Riboflavin biosynthesis, plants and bacteria, GTP => riboflavin/FMN/FAD (module M00125, partly present)
(1) GTP <=> 2,5-Diamino-6-(5-phospho-D-ribosylamino)pyrimidin-4(3H)-one. GTP + 4 H2O <=> Formate + 2,5-Diamino-6-(5-phospho-D-ribosylamino)pyrimidin-4(3H)-one + 2 Orthophosphate (R00425, EC 3.5.4.25). Catalysed by 3,4-dihydroxy 2-butanone 4-phosphate synthase / GTP cyclohydrolase II: ribAB (CYA_2473).
(2) 2,5-Diamino-6-(5-phospho-D-ribosylamino)pyrimidin-4(3H)-one <=> 5-Amino-6-(5'-phosphoribosylamino)uracil. 2,5-Diamino-6-(5-phospho-D-ribosylamino)pyrimidin-4(3H)-one + H2O <=> 5-Amino-6-(5'-phosphoribosylamino)uracil + Ammonia (R03459, EC 3.5.4.26). Catalysed by diaminohydroxyphosphoribosylaminopyrimidine deaminase / 5-amino-6-(5-phosphoribosylamino)uracil reductase: ribD (CYA_0386).
(3) 5-Amino-6-(5'-phosphoribosylamino)uracil <=> 5-Amino-6-(5'-phospho-D-ribitylamino)uracil. 5-Amino-6-(5'-phospho-D-ribitylamino)uracil + NADP+ <=> 5-Amino-6-(5'-phosphoribosylamino)uracil + NADPH + H+ (R03458, EC 1.1.1.193). Catalysed by diaminohydroxyphosphoribosylaminopyrimidine deaminase / 5-amino-6-(5-phosphoribosylamino)uracil reductase: ribD.
(4) 5-Amino-6-(5'-phospho-D-ribitylamino)uracil <=> 5-Amino-6-(1-D-ribitylamino)uracil. Reaction R07280. No gene is listed for this step.
(5) New starting compound: D-Ribulose 5-phosphate <=> L-3,4-Dihydroxybutan-2-one 4-phosphate. D-Ribulose 5-phosphate <=> L-3,4-Dihydroxybutan-2-one 4-phosphate + Formate (R07281, EC 4.1.99.12). Catalysed by 3,4-dihydroxy 2-butanone 4-phosphate synthase / GTP cyclohydrolase II: ribAB.
(6) 5-Amino-6-(1-D-ribitylamino)uracil + L-3,4-Dihydroxybutan-2-one 4-phosphate <=> 6,7-Dimethyl-8-(D-ribityl)lumazine. 5-Amino-6-(1-D-ribitylamino)uracil + L-3,4-Dihydroxybutan-2-one 4-phosphate <=> 6,7-Dimethyl-8-(D-ribityl)lumazine + 2 H2O + Orthophosphate (R04457, EC 2.5.1.78). Catalysed by 6,7-dimethyl-8-ribityllumazine synthase: ribH (CYA_1078).
(7) 6,7-Dimethyl-8-(D-ribityl)lumazine <=> Riboflavin. 2 6,7-Dimethyl-8-(D-ribityl)lumazine <=> Riboflavin + 5-Amino-6-(1-D-ribitylamino)uracil (R00066, EC 2.5.1.9). Catalysed by riboflavin synthase: ribE (CYA_2645).
(8) Riboflavin <=> FMN. ATP + Riboflavin <=> ADP + FMN (R00549, EC 2.7.1.26). Catalysed by riboflavin kinase / FMN adenylyltransferase: ribF (CYA_2407).
(9) FMN <=> FAD. ATP + FMN <=> Diphosphate + FAD (R00161, EC 2.7.7.2). Catalysed by riboflavin kinase / FMN adenylyltransferase: ribF.

## Phylloquinone biosynthesis, chorismate (+ phytyl-PP) => phylloquinol (module M00932, partly present)
(1) Chorismate <=> Isochorismate (R01717, EC 5.4.4.2). Catalysed by menaquinone-specific isochorismate synthase: CYA_2455.
(2) Isochorismate <=> 2-Succinyl-5-enolpyruvyl-6-hydroxy-3-cyclohexene-1-carboxylate. Isochorismate + 2-Oxoglutarate <=> 2-Succinyl-5-enolpyruvyl-6-hydroxy-3-cyclohexene-1-carboxylate + CO2 (R08165, EC 2.2.1.9). Catalysed by 2-succinyl-5-enolpyruvyl-6-hydroxy-3-cyclohexene-1-carboxylate synthase: menD (CYA_0082).
(3) 2-Succinyl-5-enolpyruvyl-6-hydroxy-3-cyclohexene-1-carboxylate <=> (1R,6R)-6-Hydroxy-2-succinylcyclohexa-2,4-diene-1-carboxylate. Reaction R08166. No gene is listed for this step.
(4) (1R,6R)-6-Hydroxy-2-succinylcyclohexa-2,4-diene-1-carboxylate <=> 2-Succinylbenzoate. 2-Succinylbenzoate + H2O <=> (1R,6R)-6-Hydroxy-2-succinylcyclohexa-2,4-diene-1-carboxylate (R04031, EC 4.2.1.113). Catalysed by o-succinylbenzoate synthase: menC (CYA_1249).
(5) 2-Succinylbenzoate <=> 2-Succinylbenzoyl-CoA. ATP + 2-Succinylbenzoate + CoA <=> AMP + Diphosphate + 2-Succinylbenzoyl-CoA (R04030, EC 6.2.1.26). Catalysed by o-succinylbenzoate---CoA ligase: menE (CYA_2666).
(6) 2-Succinylbenzoyl-CoA <=> 1,4-Dihydroxy-2-naphthoyl-CoA. 2-Succinylbenzoyl-CoA <=> 1,4-Dihydroxy-2-naphthoyl-CoA + H2O (R07263, EC 4.1.3.36). Catalysed by naphthoate synthase: menB (CYA_0530).
(7) 1,4-Dihydroxy-2-naphthoyl-CoA <=> 1,4-Dihydroxy-2-naphthoate. Reaction R07262. No gene is listed for this step.
(8) 1,4-Dihydroxy-2-naphthoate => 2-Carboxy-1,4-naphthoquinone. Reaction R12254. No gene is listed for this step.
(9) 2-Carboxy-1,4-naphthoquinone + Phytyl diphosphate <=> 2-Phytyl-1,4-naphthoquinone. Phytyl diphosphate + 2-Carboxy-1,4-naphthoquinone <=> 2-Phytyl-1,4-naphthoquinone + Diphosphate + CO2 (R12255, EC 2.5.1.130). Catalysed by 2-carboxy-1,4-naphthoquinone phytyltransferase: menA (CYA_2456).
(10) 2-Phytyl-1,4-naphthoquinone <=> Demethylphylloquinol. 2-Phytyl-1,4-naphthoquinone + NADPH + H+ <=> Demethylphylloquinol + NADP+ (R11061, EC 1.6.5.12). Catalysed by demethylphylloquinone reductase: CYA_0862.
(11) Demethylphylloquinol <=> Phylloquinol. Demethylphylloquinol + S-Adenosyl-L-methionine <=> Phylloquinol + S-Adenosyl-L-homocysteine (R04994, EC 2.1.1.329). Catalysed by demethylphylloquinol methyltransferase: ubiE (CYA_2236).

## Shikimate pathway, phosphoenolpyruvate + erythrose-4P => chorismate (module M00022, partly present)
(1) Phosphoenolpyruvate + D-Erythrose 4-phosphate <=> 2-Dehydro-3-deoxy-D-arabino-heptonate 7-phosphate. Phosphoenolpyruvate + D-Erythrose 4-phosphate + H2O <=> 2-Dehydro-3-deoxy-D-arabino-heptonate 7-phosphate + Orthophosphate (R01826, EC 2.5.1.54). Catalysed by 3-deoxy-7-phosphoheptulonate synthase: CYA_2186.
(2) 2-Dehydro-3-deoxy-D-arabino-heptonate 7-phosphate <=> 3-Dehydroquinate. 2-Dehydro-3-deoxy-D-arabino-heptonate 7-phosphate <=> 3-Dehydroquinate + Orthophosphate (R03083, EC 4.2.3.4). Catalysed by 3-dehydroquinate synthase: aroB (CYA_1866).
(3) 3-Dehydroquinate <=> 3-Dehydroshikimate. 3-Dehydroquinate <=> 3-Dehydroshikimate + H2O (R03084, EC 4.2.1.10). Catalysed by 3-dehydroquinate dehydratase II: aroQ (CYA_0718).
(4) 3-Dehydroshikimate <=> Shikimate. Reaction R02413. No gene is listed for this step.
(5) Shikimate <=> Shikimate 3-phosphate. ATP + Shikimate <=> ADP + Shikimate 3-phosphate (R02412, EC 2.7.1.71). Catalysed by shikimate kinase: aroK (CYA_2646).
(6) Shikimate 3-phosphate <=> 5-O-(1-Carboxyvinyl)-3-phosphoshikimate. Phosphoenolpyruvate + Shikimate 3-phosphate <=> Orthophosphate + 5-O-(1-Carboxyvinyl)-3-phosphoshikimate (R03460, EC 2.5.1.19). Catalysed by 3-phosphoshikimate 1-carboxyvinyltransferase: aroA (CYA_2296).
(7) 5-O-(1-Carboxyvinyl)-3-phosphoshikimate <=> Chorismate. 5-O-(1-Carboxyvinyl)-3-phosphoshikimate <=> Chorismate + Orthophosphate (R01714, EC 4.2.3.5). Catalysed by chorismate synthase: aroC (CYA_0336).

## Trehalose biosynthesis, D-glucose-1P => trehalose (module M00565, partly present)
(1) D-Glucose 1-phosphate <=> ADP-glucose. ATP + D-Glucose 1-phosphate <=> Diphosphate + ADP-glucose (R00948, EC 2.7.7.27). Catalysed by glucose-1-phosphate adenylyltransferase: glgC (CYA_1562).
(2) ADP-glucose <=> Amylose. ADP-glucose + Amylose <=> ADP + Amylose (R02421, EC 2.4.1.21). Catalysed by starch synthase: glgA-1 (CYA_2071), glgA-2 (CYA_2648).
(3) Amylose <=> Starch (R02110, EC 2.4.1.18). Catalysed by 1,4-alpha-glucan branching enzyme: glgB (CYA_2062); 1,4-alpha-glucan branching enzyme: CYA_2072.
(4) Starch <=> Maltodextrin. Reaction R11261. No gene is listed for this step.
(5) Maltodextrin <=> 1-alpha-D-[(1->4)-alpha-D-Glucosyl](n-1)-alpha-D-glucopyranoside (R01824, EC 5.4.99.15). Catalysed by (1->4)-alpha-D-glucan 1-alpha-D-glucosylmutase: treY (CYA_0399).
(6) 1-alpha-D-[(1->4)-alpha-D-Glucosyl](n-1)-alpha-D-glucopyranoside <=> alpha,alpha-Trehalose. 1-alpha-D-[(1->4)-alpha-D-Glucosyl](n-1)-alpha-D-glucopyranoside + H2O <=> alpha,alpha-Trehalose + Maltodextrin (R11256, EC 3.2.1.141). Catalysed by maltooligosyltrehalose trehalohydrolase: treZ (CYA_0184).

## Ornithine-ammonia cycle (module M00978, partly present)
(1) Ammonia <=> L-Glutamine. ATP + L-Glutamate + Ammonia <=> ADP + Orthophosphate + L-Glutamine (R00253, EC 6.3.1.2). Catalysed by glutamine synthetase: glnA (CYA_1363).
(2) L-Glutamine <=> Carbamoyl phosphate. 2 ATP + L-Glutamine + HCO3- + H2O <=> 2 ADP + Orthophosphate + L-Glutamate + Carbamoyl phosphate (R00575, EC 6.3.5.5). Catalysed by carbamoyl-phosphate synthase large subunit: carB (CYA_1749); carbamoyl-phosphate synthase small subunit: carA (CYA_0195).
(3) Carbamoyl phosphate <=> L-Citrulline. Carbamoyl phosphate + L-Ornithine <=> Orthophosphate + L-Citrulline (R01398, EC 2.1.3.3). Catalysed by ornithine carbamoyltransferase: argF (CYA_2817).
(4) L-Citrulline <=> N-(L-Arginino)succinate. ATP + L-Citrulline + L-Aspartate <=> AMP + Diphosphate + N-(L-Arginino)succinate (R01954, EC 6.3.4.5). Catalysed by argininosuccinate synthase: argG (CYA_0710).
(5) N-(L-Arginino)succinate <=> L-Arginine. N-(L-Arginino)succinate <=> Fumarate + L-Arginine (R01086, EC 4.3.2.1). Catalysed by argininosuccinate lyase: argH (CYA_0103).
(6) L-Arginine <=> CO2 + Ammonia. Reaction R13308. No gene is listed for this step.

## Pantothenate biosynthesis, valine/L-aspartate => pantothenate (module M00119, partly present)
(1) L-Valine <=> 3-Methyl-2-oxobutanoic acid. Reaction R01214 (ilvE), as in step 5 of module M00019.
(2) 3-Methyl-2-oxobutanoic acid <=> 2-Dehydropantoate. 5,10-Methylenetetrahydrofolate + 3-Methyl-2-oxobutanoic acid + H2O <=> Tetrahydrofolate + 2-Dehydropantoate (R01226, EC 2.1.2.11). Catalysed by 3-methyl-2-oxobutanoate hydroxymethyltransferase: panB (CYA_2489).
(3) 2-Dehydropantoate <=> (R)-Pantoate. (R)-Pantoate + NADP+ <=> 2-Dehydropantoate + NADPH + H+ (R02472, EC 1.1.1.169). Catalysed by 2-dehydropantoate 2-reductase: panE-1 (CYA_0405), panE-2 (CYA_2356).
(4) New starting compound: L-Aspartate <=> beta-Alanine. Reaction R00489. No gene is listed for this step.
(5) (R)-Pantoate + beta-Alanine <=> Pantothenate. ATP + (R)-Pantoate + beta-Alanine <=> AMP + Diphosphate + Pantothenate (R02473, EC 6.3.2.1). Catalysed by pantoate ligase / CMP/dCMP kinase: panC_cmk (CYA_2663).

## Phenylalanine biosynthesis, chorismate => phenylpyruvate => phenylalanine (module M00024, partly present)
(1) Chorismate <=> Prephenate (R01715, EC 5.4.99.5). Catalysed by chorismate mutase: aroH (CYA_0836).
(2) Prephenate <=> Phenylpyruvate. Prephenate <=> Phenylpyruvate + H2O + CO2 (R01373, EC 4.2.1.51). Catalysed by prephenate dehydratase: CYA_1460.
(3) Phenylpyruvate <=> L-Phenylalanine. L-Phenylalanine + 2-Oxoglutarate <=> Phenylpyruvate + L-Glutamate (R00694, EC 2.6.1.1, 2.6.1.9). Catalysed by aspartate aminotransferase: aspC (CYA_0815); histidinol-phosphate aminotransferase: hisC.

## Further reactions
* trans-Anhydromevalonate 5-phosphate <=> Isopentenyl phosphate. trans-Anhydromevalonate 5-phosphate <=> Isopentenyl phosphate + CO2 (R12895, EC 4.1.1.126). Catalysed by flavin prenyltransferase: CYA_0458.
* D-Ribulose 1,5-bisphosphate <=> 2-Phosphoglycolate + 3-Phospho-D-glycerate. D-Ribulose 1,5-bisphosphate + Oxygen <=> 3-Phospho-D-glycerate + 2-Phosphoglycolate (R03140, EC 4.1.1.39). Catalysed by ribulose-bisphosphate carboxylase large chain: cbbL (CYA_1194); ribulose-bisphosphate carboxylase small chain: cbbS (CYA_1196).
* Glycolate + Oxygen <=> Glyoxylate + Hydrogen peroxide (R00475, EC 1.1.3.15). Catalysed by glycolate dehydrogenase FAD-linked subunit: glcD (CYA_2808); glycolate dehydrogenase FAD-binding subunit: CYA_0255; glycolate dehydrogenase iron-sulfur subunit: CYA_0131.
* Glyoxylate + L-Glutamate <=> 2-Oxoglutarate + Glycine. Glycine + 2-Oxoglutarate <=> Glyoxylate + L-Glutamate (R00372, EC 2.6.1.-). Catalysed by 2-aminoadipate transaminase: CYA_1709.
* Glycine <=> L-Serine. 5,10-Methylenetetrahydrofolate + Glycine + H2O <=> Tetrahydrofolate + L-Serine (R00945, EC 2.1.2.1). Catalysed by glycine hydroxymethyltransferase: glyA (CYA_2015).
* Glycine <=> Ammonia. Glycine + Tetrahydrofolate + NAD+ <=> 5,10-Methylenetetrahydrofolate + Ammonia + CO2 + NADH + H+ (R01221, EC 1.4.1.27). Catalysed by glycine cleavage system P protein (glycine dehydrogenase): gcvP (CYA_2098); dihydrolipoyl dehydrogenase: lpdA (CYA_2059); glycine cleavage system T protein (aminomethyltransferase): gcvT (CYA_1242); glycine cleavage system H protein: gcvH (CYA_0482).
* Chorismate <=> 4-Hydroxybenzoate. 4-Hydroxybenzoate + Pyruvate <=> Chorismate (R01302, EC 4.1.3.40). Catalysed by chorismate lyase: CYA_1380.
* 4-Hydroxybenzoate + all-trans-Polyprenyl diphosphate <=> 4-Hydroxy-3-polyprenylbenzoate. all-trans-Polyprenyl diphosphate + 4-Hydroxybenzoate <=> 4-Hydroxy-3-polyprenylbenzoate + Diphosphate (R05000, EC 2.5.1.39). Catalysed by 4-hydroxybenzoate polyprenyltransferase: ubiA (CYA_1031).
* 4-Hydroxy-3-polyprenylbenzoate <=> 2-Polyprenylphenol. 2-Polyprenylphenol + CO2 <=> 4-Hydroxy-3-polyprenylbenzoate (R04985, EC 4.1.1.98). Catalysed by 4-hydroxy-3-polyprenylbenzoate decarboxylase: ubiD (CYA_1371); flavin prenyltransferase: CYA_0458.
* 2-Polyprenyl-6-methoxyphenol <=> 2-Methoxy-6-all-trans-polyprenyl-1,4-benzoquinol. 2-Polyprenyl-6-methoxyphenol + Oxygen <=> 2-Methoxy-6-all-trans-polyprenyl-1,4-benzoquinol + H2O (R12658, EC 1.14.13.-). Catalysed by 2-octaprenyl-6-methoxyphenol hydroxylase: ubiH (CYA_0164).
